One subsystem of MEint3163 (celawson87/reverseEcology), a genome-scale metabolic model of an organism or community that the file does not name: 8 reactions and 6 genes.
The model file names no subsystems; reactions are grouped by the subsystem or pathway that their identifiers have in BiGG, VMH, KEGG or MetaCyc, so a group may be only a fragment of its pathway.

- UDP-glucose ⇌ UDP-galactose in the cytosol. UDPglucose 4-epimerase (EC 5.1.3.2), encoded by MEint3163_CDS_2295 or MEint3163_CDS_2089.
- UDP-galactose ⇌ UDP-D-galacto-1,4-furanose in the cytosol. UDP-D-galactopyranose furanomutase (EC 5.4.99.9), encoded by MEint3163_CDS_1860.
- UTP + D-Galactose 1-phosphate ⇌ PPi + UDP-galactose in the cytosol. UTP:alpha-D-hexose-1-phosphate uridylyltransferase (EC 2.7.7.10), encoded by MEint3163_CDS_3476.
- H2O + Manninotriose → Galactose + Melibiose in the cytosol. rxn03838 (EC 3.2.1.22), encoded by MEint3163_CDS_2172.
- ATP + Galactose ⇌ ADP + D-Galactose 1-phosphate in the cytosol. ATP:D-galactose 1-phosphotransferase (EC 2.7.1.6), encoded by MEint3163_CDS_336.
- H2O + Melibiose ⇌ D-Glucose + Galactose in the cytosol. alpha-D-Glucoside glucohydrolase (EC 3.2.1.22), encoded by MEint3163_CDS_2172.
- H2O + Stachyose → Galactose + Melitose in the cytosol. a-galactosidase (stachyose) (EC 3.2.1.22), encoded by MEint3163_CDS_2172.
- H2O + Melitose → Sucrose + Galactose in the cytosol. Raffinose galactohydrolase (EC 3.2.1.22), encoded by MEint3163_CDS_2172.

Subsystem: Galactose metabolism